One subsystem of SR_LR_Cellulose (itsamit/BovineGut), a genome-scale metabolic model of an organism or community that the file does not name: 37 reactions and 31 genes.
The model file names no subsystems; reactions are grouped by the subsystem or pathway that their identifiers have in BiGG, VMH, KEGG or MetaCyc, so a group may be only a fragment of its pathway.

1. acetyl CoA L serine O acetyltransferase, EC 2.3.1.30
   Acetyl-CoA + L-Serine -> CoA + O-Acetyl-L-serine  (c0sr)
   Genes: fig|6666666.1104745.peg.1525

2. O3 acetyl L serine hydrogen sulfide 2 amino 2 carboxyethyltransferase, EC 2.5.1.47, 2.5.1.65
   H2S + O-Acetyl-L-serine -> Acetate + L-Cysteine  (c0sr)
   Genes: fig|6666666.1104745.peg.1294

3. O acetyl L homoserine hydrogen sulfide S 3 amino 3 carboxypropyltransferase, EC 2.5.1.49, 4.2.99.10
   H2S + O-Acetyl-L-homoserine <-> Acetate + Homocysteine  (c0sr)
   Genes: fig|6666666.1104745.peg.1315 or fig|6666666.1104745.peg.1295

4. 5-Methyltetrahydrofolate:L-homocysteine S-methyltransferase, EC 2.1.1.13
   5-Methyltetrahydrofolate + Homocysteine <-> L-Methionine + Tetrahydrofolate  (c0sr)
   Genes: fig|6666666.1104745.peg.1965 or fig|6666666.1104745.peg.1966

5. ATP L methionine S adenosyltransferase, EC 2.5.1.6
   H2O + ATP + L-Methionine -> Phosphate + PPi + S-Adenosyl-L-methionine + H+  (c0sr)
   Genes: fig|6666666.1104745.peg.391

6. S adenosyl L methionine carboxy lyase 5 deoxy 5 adenosyl3 aminopropylmethylsulfonium forming, EC 4.1.1.50
   S-Adenosyl-L-methionine + H+ -> CO2 + S-Adenosylmethioninamine  (c0sr)
   Genes: fig|6666666.1104745.peg.896

7. S-Adenosylmethioninamine:putrescine 3-aminopropyltransferase, EC 2.5.1.16
   S-Adenosylmethioninamine + Putrescine -> 5-Methylthioadenosine + Spermidine + H+  (c0sr)
   Genes: fig|6666666.1104745.peg.693

8. S-Adenosyl-L-methionine:DNA (cytosine-5-)-methyltransferase, EC 2.1.1.37
   DNA cytosine + S-Adenosyl-L-methionine -> DNA 5-methylcytosine + S-Adenosyl-homocysteine + H+  (c0sr)

9. S-Adenosyl-L-homocysteine hydrolase, EC 3.3.1.1
   H2O + S-Adenosyl-homocysteine <-> Homocysteine + Adenosine  (c0sr)
   Genes: fig|6666666.1104745.peg.2536

10. L-methionine:oxidized-thioredoxin S-oxidoreductase, EC 1.8.4.13, 1.8.4.14
   H2O + L-Methionine + trdox <-> L-Methionine S-oxide + trdrd  (c0sr)
   Genes: fig|6666666.1104745.peg.1540

11. O acetyl L homoserine acetate lyase L homocysteine forming
   O-Acetyl-L-homoserine + H2S2O3 + trdrd -> Acetate + H+ + Sulfite + Homocysteine + trdox  (c0sr)
   Genes: fig|6666666.1104745.peg.1295 or fig|6666666.1104745.peg.1315

12. 3-Mercaptopyruvate:cyanide sulfurtransferase, EC 2.8.1.2
   Mercaptopyruvate + Sulfite <-> Pyruvate + H2S2O3  (c0sr)
   Genes: fig|6666666.1104745.peg.2465

13. 3-sulfolactate bisulfite-lyase, EC 4.4.1.24
   3-Sulfolactate <-> Pyruvate + Sulfite  (c0sr)
   Genes: fig|6666666.1104745.peg.2471

14. L Cysteine hydrogen sulfide lyase deaminating pyruvate forming, EC 4.1.99.1, 4.4.1.1, 4.4.1.28
   H2O + L-Cysteine -> NH3 + Pyruvate + H+ + H2S  (c0sr)
   Genes: fig|6666666.1104745.peg.1331

15. O4 succinyl L homoserine hydrogen sulfide S 3 amino 3 carboxypropyltransferase, EC 2.5.1.-, 2.5.1.48
   O-Succinyl-L-homoserine + H2S -> Succinate + Homocysteine  (c0sr)
   Genes: fig|6666666.1104745.peg.1295 or fig|6666666.1104745.peg.1315

16. O-phospho-L-serine:hydrogen-sulfide 2-amino-2-carboxyethyltransferase, EC 2.5.1.65
   H+ + H2S + phosphoserine -> Phosphate + L-Cysteine  (c0sr)

17. Acetyl-CoA:L-homoserine O-acetyltransferase, EC 2.3.1.31
   Acetyl-CoA + L-Homoserine -> CoA + O-Acetyl-L-homoserine  (c0sr)
   Genes: fig|6666666.1104745.peg.2875

18. 3-Mercaptolactate:NAD+ oxidoreductase, EC 1.1.1.27
   3-Mercaptolactate + NAD <-> NADH + H+ + Mercaptopyruvate  (c0sr)
   Genes: fig|6666666.1104745.peg.2504 or fig|6666666.1104745.peg.2141

19. Succinyl-CoA:L-homoserine O-succinyltransferase, EC 2.3.1.46
   Succinyl-CoA + L-Homoserine -> CoA + O-Succinyl-L-homoserine  (c0sr)
   Genes: fig|6666666.1104745.peg.2593

20. L-cystathionine L-homocysteine-lyase (deaminating; pyruvate-forming), EC 4.4.1.8
   H2O + (2R)-2-azaniumyl-4-{[(2R)-2-azaniumyl-2-carboxylatoethyl]sulfanyl}butanoate -> NH3 + Pyruvate + Homocysteine  (c0sr)

21. Methylthioadenosine methylthioribohydrolase, EC 3.2.2.16, 3.2.2.9
   5-Methylthioadenosine + H2O <-> Adenine + 5-Methylthio-D-ribose  (c0lr)
   Genes: (fig|6666666.1104740.peg.318) and (fig|6666666.1104740.peg.318)

22. S-Adenosyl-L-homocysteine homocysteinylribohydrolase, EC 3.2.2.9
   H2O + S-Adenosyl-homocysteine <-> Adenine + S-Ribosylhomocysteine  (c0lr)
   Genes: (fig|6666666.1104740.peg.318) and (fig|6666666.1104740.peg.318)

23. Acetyl-CoA:L-homoserine O-acetyltransferase, EC 2.3.1.31
   Acetyl-CoA + L-Homoserine -> CoA + O-Acetyl-L-homoserine  (c0lr)
   Genes: fig|6666666.1104740.peg.1513

24. O acetyl L homoserine acetate lyase L homocysteine forming
   O-Acetyl-L-homoserine + H2S2O3 + trdrd -> Acetate + H+ + Sulfite + Homocysteine + trdox  (c0lr)
   Genes: fig|6666666.1104740.peg.1876

25. S-Adenosyl-L-homocysteine hydrolase, EC 3.3.1.1
   H2O + S-Adenosyl-homocysteine <-> Homocysteine + Adenosine  (c0lr)
   Genes: fig|6666666.1104740.peg.36 or fig|6666666.1104740.peg.1889 or fig|6666666.1104740.peg.2172

26. 5-Methyltetrahydrofolate:L-homocysteine S-methyltransferase, EC 2.1.1.13
   5-Methyltetrahydrofolate + Homocysteine <-> L-Methionine + Tetrahydrofolate  (c0lr)
   Genes: unknown gene

27. ATP L methionine S adenosyltransferase, EC 2.5.1.6
   H2O + ATP + L-Methionine -> Phosphate + PPi + S-Adenosyl-L-methionine + H+  (c0lr)
   Genes: fig|6666666.1104740.peg.1496

28. 2-keto-4-methylthiobutyrate transamination, EC 2.6.1.5, 2.6.1.57
   4-methylthio 2-oxobutyrate + L-Glutamate <-> 2-Oxoglutarate + L-Methionine  (c0lr)
   Genes: fig|6666666.1104740.peg.433

29. O acetyl L homoserine hydrogen sulfide S 3 amino 3 carboxypropyltransferase, EC 2.5.1.49, 4.2.99.10
   O-Acetyl-L-homoserine -> Acetate + Homocysteine  (c0lr)
   Genes: fig|6666666.1104740.peg.1876

30. 3-Mercaptolactate:NAD+ oxidoreductase, EC 1.1.1.27
   3-Mercaptolactate + NAD <-> Mercaptopyruvate + NADH + H+  (c0lr)
   Genes: fig|6666666.1104740.peg.2034 or fig|6666666.1104740.peg.1623

31. Succinyl-CoA:L-homoserine O-succinyltransferase, EC 2.3.1.46
   Succinyl-CoA + L-Homoserine -> CoA + O-Succinyl-L-homoserine  (c0lr)
   Genes: fig|6666666.1104740.peg.727 or fig|6666666.1104740.peg.564

32. O4 succinyl L homoserine hydrogen sulfide S 3 amino 3 carboxypropyltransferase, EC 2.5.1.-, 2.5.1.48
   O-Succinyl-L-homoserine + H2S -> Succinate + Homocysteine  (c0lr)
   Genes: fig|6666666.1104740.peg.1876 Closed in the default model.

33. O-Succinyl-L-homoserine succinate-lyase (adding cysteine), EC 2.5.1.48, 4.2.99.9
   L-Cysteine + O-Succinyl-L-homoserine <-> (2R)-2-azaniumyl-4-{[(2R)-2-azaniumyl-2-carboxylatoethyl]sulfanyl}butanoate + Succinate + H+  (c0lr)

34. L-cystathionine L-homocysteine-lyase (deaminating; pyruvate-forming), EC 4.4.1.8
   H2O + (2R)-2-azaniumyl-4-{[(2R)-2-azaniumyl-2-carboxylatoethyl]sulfanyl}butanoate -> NH3 + Pyruvate + Homocysteine  (c0lr)

35. acetyl-CoA:L-serine O-acetyltransferase, EC 2.3.1.30
   Acetyl-CoA + L-Serine -> CoA + O-Acetyl-L-serine  (c0lr)

36. O3 acetyl L serine hydrogen sulfide 2 amino 2 carboxyethyltransferase, EC 2.5.1.47, 2.5.1.65
   H2S + O-Acetyl-L-serine -> Acetate + L-Cysteine  (c0lr)
   Genes: fig|6666666.1104740.peg.563

37. O-phospho-L-serine:hydrogen-sulfide 2-amino-2-carboxyethyltransferase, EC 2.5.1.65
   H+ + phosphoserine + H2S -> Phosphate + L-Cysteine  (c0lr)

Genes: fig|6666666.1104745.peg.1525, fig|6666666.1104745.peg.1294, fig|6666666.1104745.peg.1295, fig|6666666.1104745.peg.1315, fig|6666666.1104745.peg.1331, fig|6666666.1104745.peg.391, fig|6666666.1104745.peg.2465, fig|6666666.1104745.peg.1540, fig|6666666.1104745.peg.2875, fig|6666666.1104745.peg.2504, fig|6666666.1104745.peg.2141, fig|6666666.1104745.peg.2471, fig|6666666.1104745.peg.1965, fig|6666666.1104745.peg.1966, fig|6666666.1104745.peg.693, fig|6666666.1104745.peg.2536, fig|6666666.1104745.peg.2593, fig|6666666.1104745.peg.896, fig|6666666.1104740.peg.318, fig|6666666.1104740.peg.563, fig|6666666.1104740.peg.1876, fig|6666666.1104740.peg.1496, fig|6666666.1104740.peg.1513, fig|6666666.1104740.peg.2034, fig|6666666.1104740.peg.1623, fig|6666666.1104740.peg.433, fig|6666666.1104740.peg.36, fig|6666666.1104740.peg.1889, fig|6666666.1104740.peg.2172, fig|6666666.1104740.peg.727, fig|6666666.1104740.peg.564

Subsystem: Cysteine and methionine metabolism